Pathway: Carbon fixation pathways in prokaryotes - Rhizobium sp. SRDI969
KEGG pathway rhis00720
Organism: Rhizobium sp. SRDI969 (Prokaryotes > Bacteria > Alphaproteobacteria > Rhizobium)
Genes are placed on KEGG's reference pathway by orthology. The organism may not use every step.
Only part of this genome's gene assignments is listed here.
Class: Metabolism > Energy metabolism

Reactions:
* Acetyl-CoA => Malonyl-CoA. ATP + Acetyl-CoA + HCO3- <=> ADP + Orthophosphate + Malonyl-CoA (R00742, EC 6.4.1.2). Catalysed by acetyl-CoA carboxylase carboxyl transferase subunit beta: accD (N2A41_22340).
* (R)-Methylmalonyl-CoA <=> Succinyl-CoA (R00833, EC 5.4.99.2). Catalysed by methylmalonyl-CoA mutase: scpA (N2A41_28135).
* Succinate <=> Fumarate. Quinone + Succinate <=> Hydroquinone + Fumarate (R02164, EC 1.3.5.1). Catalysed by succinate dehydrogenase flavoprotein subunit: sdhA (N2A41_20960); succinate dehydrogenase membrane anchor subunit: sdhD (N2A41_20965).
* Fumarate <=> (S)-Malate. (S)-Malate <=> Fumarate + H2O (R01082, EC 4.2.1.2). Catalysed by fumarate hydratase, class II: fumC (N2A41_11370).
* Pyruvate => Phosphoenolpyruvate. ATP + Pyruvate + Orthophosphate <=> AMP + Phosphoenolpyruvate + Diphosphate (R00206, EC 2.7.9.1). Catalysed by pyruvate, orthophosphate dikinase: ppdK (N2A41_03690).
* Pyruvate => Oxaloacetate. ATP + Pyruvate + HCO3- <=> ADP + Orthophosphate + Oxaloacetate (R00344, EC 6.4.1.1). Catalysed by pyruvate carboxylase: pyc (N2A41_21770).
* Oxaloacetate => (S)-Malate. (S)-Malate + NAD+ <=> Oxaloacetate + NADH + H+ (R00342, EC 1.1.1.37). Catalysed by malate dehydrogenase: mdh (N2A41_20935).
* Succinate => Succinyl-CoA. ATP + Succinate + CoA <=> ADP + Orthophosphate + Succinyl-CoA (R00405, EC 6.2.1.5). Catalysed by succinyl-CoA synthetase alpha subunit: sucD (N2A41_20920); succinyl-CoA synthetase beta subunit: sucC (N2A41_20930).
* 2-Oxoglutarate => Isocitrate. Isocitrate + NADP+ <=> 2-Oxoglutarate + CO2 + NADPH + H+ (R00267, EC 1.1.1.42). Catalysed by isocitrate dehydrogenase: N2A41_11070.
* 10-Formyltetrahydrofolate => 5,10-Methenyltetrahydrofolate. 5,10-Methenyltetrahydrofolate + H2O <=> 10-Formyltetrahydrofolate + H+ (R01655, EC 3.5.4.9). Catalysed by methylenetetrahydrofolate dehydrogenase (NADP+) / methenyltetrahydrofolate cyclohydrolase: folD (N2A41_01840).
* 5,10-Methenyltetrahydrofolate => 5,10-Methylenetetrahydrofolate. 5,10-Methylenetetrahydrofolate + NADP+ <=> 5,10-Methenyltetrahydrofolate + NADPH (R01220, EC 1.5.1.5). Catalysed by methylenetetrahydrofolate dehydrogenase (NADP+) / methenyltetrahydrofolate cyclohydrolase: folD.
* 5,10-Methylenetetrahydrofolate => 5-Methyltetrahydrofolate. 5-Methyltetrahydrofolate + NAD+ <=> 5,10-Methylenetetrahydrofolate + NADH + H+ (R07168, EC 1.5.1.54). Catalysed by methylenetetrahydrofolate reductase (NADH): metF (N2A41_14360).
